One subsystem of The Consensus Genome-Scale Metabolic Model of Yeast (hongzhonglu/digital_cell_course), a genome-scale metabolic model of Saccharomyces cerevisiae S288C: 19 reactions and 14 genes.

- H+ + S-adenosyl-L-methionine -> CO2 + S-adenosylmethioninamine in the cytoplasm. adenosylmethionine decarboxylase (EC 4.1.1.50), encoded by SPE2 [YOL052C]. PMID 3087344.
- putrescine + S-adenosylmethioninamine -> 5'-S-methyl-5'-thioadenosine + H+ + spermidine in the cytoplasm. spermidine synthase (EC 2.5.1.16), encoded by SPE3 [YPR069C].
- H2O [cytoplasm] + spermidine [cytoplasm] + ubiquinone-6 [mitochondrion] -> 4-aminobutanal [cytoplasm] + trimethylenediamine [cytoplasm] + ubiquinol-6 [mitochondrion]. deoxyhypusine synthase, cytosolic/mitochondrial (EC 2.5.1.46), encoded by DYS1 [YHR068W].
- S-adenosylmethioninamine + spermidine -> 5'-S-methyl-5'-thioadenosine + H+ + spermine in the cytoplasm. spermine synthase (EC 2.5.1.22), encoded by SPE4 [YLR146C].
- H2O + oxygen + spermine -> 3-aminopropanal + hydrogen peroxide + spermidine in the cytoplasm. poylamine oxidase (EC 1.5.3.17), encoded by FMS1 [YMR020W]. PMID 12670477.
- acetyl-CoA + spermidine -> CoA + H+ + N(1)-acetylspermidine in the cytoplasm. spermidine acetyltransferase, no gene assigned.
- acetyl-CoA + spermine -> CoA + H+ + N(1)-acetylspermine in the cytoplasm. diamine transaminase, encoded by PAA1 [YDR071C].
- 4-guanidinobutanamide + H2O -> 4-guanidinobutanoic acid + ammonium in the cytoplasm. amidase (EC 6.3.5.7), encoded by AMD2 [YDR242W] or HER2 [YMR293C].
- 2-oxoglutarate + erythro-4-hydroxy-L-glutamic acid -> 4-hydroxy-2-oxoglutarate + L-glutamate in the cytoplasm. L-erythro-4-hydroxyglutamate:2-oxoglutarate aminotransferase (EC 2.6.1.1), encoded by AAT2 [YLR027C].
- ATP + L-glutamate -> ADP + L-gamma-glutamyl phosphate in the cytoplasm. glutamate 5-kinase (EC 2.7.2.11), encoded by PRO1 [YDR300C].
- H+ + L-gamma-glutamyl phosphate + NADPH -> L-glutamic 5-semialdehyde + NADP(+) + phosphate in the cytoplasm. glutamate-5-semialdehyde dehydrogenase (EC 1.2.1.41), encoded by PRO2 [YOR323C].
- L-glutamic 5-semialdehyde <-> 1-pyrroline-5-carboxylate + H+ + H2O in the cytoplasm. L-glutamate 5-semialdehyde dehydratase, no gene assigned.
- 1-pyrroline-5-carboxylate + 2 H+ + NADPH -> L-proline + NADP(+) in the cytoplasm. pyrroline-5-carboxylate reductase (EC 1.5.1.2), encoded by PRO3 [YER023W].
- 2-oxoglutarate + erythro-4-hydroxy-L-glutamic acid -> 4-hydroxy-2-oxoglutarate + L-glutamate in the mitochondrion. L-erythro-4-hydroxyglutamate:2-oxoglutarate aminotransferase (EC 2.6.1.1), encoded by AAT1 [YKL106W].
- 2-oxoglutarate + erythro-4-hydroxy-L-glutamic acid -> 4-hydroxy-2-oxoglutarate + L-glutamate in the peroxisome. L-erythro-4-hydroxyglutamate:2-oxoglutarate aminotransferase (EC 2.6.1.1), encoded by AAT2 [YLR027C].
- 2-oxoglutarate + ornithine -> L-glutamate + L-glutamic 5-semialdehyde in the cytoplasm. ornithine transaminase (EC 2.6.1.13), encoded by CAR2 [YLR438W].
- 1-pyrroline-3-hydroxy-5-carboxylic acid + H+ + H2O -> L-4-hydroxyglutamic semialdehyde in the mitochondrion. L-1-pyrroline-3-hydroxy-5-carboxylate spontaneous conversion to L-4-hydroxyglutamate semialdehyde, no gene assigned.
- N-phosphocreatine -> phosphate + creatinine in the cytoplasm. R07420, no gene assigned. added after the Biolog update (PR #149); seed:rxn05129;N-phosphocreatine_P Source
- ADP + H+ + N(omega)-phospho-L-arginine <-> ATP + L-arginine in the cytoplasm. ATP:L-arginine Nomega-phosphotransferase (EC 2.7.3.3), no gene assigned. added after the Biolog update (PR #149); rhea:22940;N(omega)-phospho-L-arginine_P Source

Genes: SPE2, AMD2, HER2, DYS1, PRO1, PRO2, AAT2, AAT1, CAR2, FMS1, PRO3, SPE3, SPE4, PAA1

Subsystem: Arginine and proline metabolism